One subsystem of BY (cumbof/muODE), a genome-scale metabolic model of an organism or community that the file does not name: 4 reactions and 1 gene.

- L-Threonine -> Acetaldehyde + Glycine in the cytosol. L-threonine acetaldehyde-lyase (glycine-forming) (EC 4.1.2.48, 4.1.2.5), encoded by CM170637_1_4803.
- L-Allothreonine <-> Acetaldehyde + Glycine in the cytosol. L-Allothreonine acetaldehyde-lyase (EC 4.1.2.48, 4.1.2.5), encoded by CM170637_1_4803.
- NAD + CoA + Acetaldehyde <-> H+ + NADH + Acetyl-CoA in the cytosol. acetaldehyde:NAD+ oxidoreductase (CoA-acetylating) (EC 1.2.1.10), no gene assigned.
- NAD + CoA + Butanal <-> H+ + NADH + Butyryl-CoA in the cytosol. butanal:NAD+ oxidoreductase (CoA-acylating) (EC 1.2.1.10), no gene assigned.

Subsystem: L-threonine degradation IV